One subsystem of The Consensus Genome-Scale Metabolic Model of Yeast (hongzhonglu/digital_cell_course), a genome-scale metabolic model of Saccharomyces cerevisiae S288C: 267 reactions and 23 genes (part 2 of 2).

reaction | equation | compartment | EC | gene rule | PMID
PC (1-16:0, 2-18:1) diacylglycerol (1-18:0, 2-18:1) acyltransferase, ER membrane | diglyceride (1-18:0, 2-18:1) + phosphatidylcholine (1-16:0, 2-18:1) <-> triglyceride (1-18:0, 2-18:1, 3-18:1) + 1-acylglycerophosphocholine (16:0) | endoplasmic reticulum membrane | 2.3.1.158 | LRO1 | 22345606
PC (1-16:1, 2-18:1) diacylglycerol (1-18:0, 2-18:1) acyltransferase, ER membrane | diglyceride (1-18:0, 2-18:1) + phosphatidylcholine (1-16:1, 2-18:1) <-> triglyceride (1-18:0, 2-18:1, 3-18:1) + 1-acylglycerophosphocholine (16:1) | endoplasmic reticulum membrane | 2.3.1.158 | LRO1 | 22345606
PC (1-18:0, 2-18:1) diacylglycerol (1-18:0, 2-18:1) acyltransferase, ER membrane | diglyceride (1-18:0, 2-18:1) + phosphatidylcholine (1-18:0, 2-18:1) <-> triglyceride (1-18:0, 2-18:1, 3-18:1) + 1-acylglycerophosphocholine (18:0) | endoplasmic reticulum membrane | 2.3.1.158 | LRO1 | 22345606
PC (1-18:0, 2-16:1) diacylglycerol (1-18:1, 2-18:1) acyltransferase, ER membrane | diglyceride (1-18:1, 2-18:1) + phosphatidylcholine (1-18:0, 2-16:1) <-> triglyceride (1-18:1, 2-18:1, 3-16:1) + 1-acylglycerophosphocholine (18:0) | endoplasmic reticulum membrane | 2.3.1.158 | LRO1 | 22345606
PE (1-16:0, 2-16:1) diacylglycerol (1-18:1, 2-18:1) acyltransferase, ER membrane | diglyceride (1-18:1, 2-18:1) + phosphatidylethanolamine (1-16:0, 2-16:1) <-> triglyceride (1-18:1, 2-18:1, 3-16:1) + 1-acylglycerophosphoethanolamine (16:0) | endoplasmic reticulum membrane | 2.3.1.158 | LRO1 | 22345606
PE (1-16:1, 2-16:1) diacylglycerol (1-18:1, 2-18:1) acyltransferase, ER membrane | diglyceride (1-18:1, 2-18:1) + phosphatidylethanolamine (1-16:1, 2-16:1) <-> triglyceride (1-18:1, 2-18:1, 3-16:1) + 1-acylglycerophosphoethanolamine (16:1) | endoplasmic reticulum membrane | 2.3.1.158 | LRO1 | 22345606
PE (1-18:0, 2-16:1) diacylglycerol (1-18:1, 2-18:1) acyltransferase, ER membrane | diglyceride (1-18:1, 2-18:1) + phosphatidylethanolamine (1-18:0, 2-16:1) <-> triglyceride (1-18:1, 2-18:1, 3-16:1) + 1-acylglycerophosphoethanolamine (18:0) | endoplasmic reticulum membrane | 2.3.1.158 | LRO1 | 22345606
PE (1-18:1, 2-16:1) diacylglycerol (1-18:1, 2-18:1) acyltransferase, ER membrane | diglyceride (1-18:1, 2-18:1) + phosphatidylethanolamine (1-18:1, 2-16:1) <-> triglyceride (1-18:1, 2-18:1, 3-16:1) + 1-acylglycerophosphoethanolamine (18:1) | endoplasmic reticulum membrane | 2.3.1.158 | LRO1 | 22345606
PC (1-16:0, 2-16:1) diacylglycerol (1-18:1, 2-18:1) acyltransferase, ER membrane | diglyceride (1-18:1, 2-18:1) + phosphatidylcholine (1-16:0, 2-16:1) <-> triglyceride (1-18:1, 2-18:1, 3-16:1) + 1-acylglycerophosphocholine (16:0) | endoplasmic reticulum membrane | 2.3.1.158 | LRO1 | 22345606
PC (1-16:1, 2-16:1) diacylglycerol (1-18:1, 2-18:1) acyltransferase, ER membrane | diglyceride (1-18:1, 2-18:1) + phosphatidylcholine (1-16:1, 2-16:1) <-> triglyceride (1-18:1, 2-18:1, 3-16:1) + 1-acylglycerophosphocholine (16:1) | endoplasmic reticulum membrane | 2.3.1.158 | LRO1 | 22345606
PC (1-18:1, 2-16:1) diacylglycerol (1-18:1, 2-18:1) acyltransferase, ER membrane | diglyceride (1-18:1, 2-18:1) + phosphatidylcholine (1-18:1, 2-16:1) <-> triglyceride (1-18:1, 2-18:1, 3-16:1) + 1-acylglycerophosphocholine (18:1) | endoplasmic reticulum membrane | 2.3.1.158 | LRO1 | 22345606
PC (1-18:1, 2-18:1) diacylglycerol (1-18:1, 2-18:1) acyltransferase, ER membrane | diglyceride (1-18:1, 2-18:1) + phosphatidylcholine (1-18:1, 2-18:1) <-> triglyceride (1-18:1, 2-18:1, 3-18:1) + 1-acylglycerophosphocholine (18:1) | endoplasmic reticulum membrane | 2.3.1.158 | LRO1 | 22345606
PE (1-16:0, 2-18:1) diacylglycerol (1-18:1, 2-18:1) acyltransferase, ER membrane | diglyceride (1-18:1, 2-18:1) + phosphatidylethanolamine (1-16:0, 2-18:1) <-> triglyceride (1-18:1, 2-18:1, 3-18:1) + 1-acylglycerophosphoethanolamine (16:0) | endoplasmic reticulum membrane | 2.3.1.158 | LRO1 | 22345606
PE (1-16:1, 2-18:1) diacylglycerol (1-18:1, 2-18:1) acyltransferase, ER membrane | diglyceride (1-18:1, 2-18:1) + phosphatidylethanolamine (1-16:1, 2-18:1) <-> triglyceride (1-18:1, 2-18:1, 3-18:1) + 1-acylglycerophosphoethanolamine (16:1) | endoplasmic reticulum membrane | 2.3.1.158 | LRO1 | 22345606
PE (1-18:0, 2-18:1) diacylglycerol (1-18:1, 2-18:1) acyltransferase, ER membrane | diglyceride (1-18:1, 2-18:1) + phosphatidylethanolamine (1-18:0, 2-18:1) <-> triglyceride (1-18:1, 2-18:1, 3-18:1) + 1-acylglycerophosphoethanolamine (18:0) | endoplasmic reticulum membrane | 2.3.1.158 | LRO1 | 22345606
PE (1-18:1, 2-18:1) diacylglycerol (1-18:1, 2-18:1) acyltransferase, ER membrane | diglyceride (1-18:1, 2-18:1) + phosphatidylethanolamine (1-18:1, 2-18:1) <-> triglyceride (1-18:1, 2-18:1, 3-18:1) + 1-acylglycerophosphoethanolamine (18:1) | endoplasmic reticulum membrane | 2.3.1.158 | LRO1 | 22345606
PC (1-16:0, 2-18:1) diacylglycerol (1-18:1, 2-18:1) acyltransferase, ER membrane | diglyceride (1-18:1, 2-18:1) + phosphatidylcholine (1-16:0, 2-18:1) <-> triglyceride (1-18:1, 2-18:1, 3-18:1) + 1-acylglycerophosphocholine (16:0) | endoplasmic reticulum membrane | 2.3.1.158 | LRO1 | 22345606
PC (1-16:1, 2-18:1) diacylglycerol (1-18:1, 2-18:1) acyltransferase, ER membrane | diglyceride (1-18:1, 2-18:1) + phosphatidylcholine (1-16:1, 2-18:1) <-> triglyceride (1-18:1, 2-18:1, 3-18:1) + 1-acylglycerophosphocholine (16:1) | endoplasmic reticulum membrane | 2.3.1.158 | LRO1 | 22345606
PC (1-18:0, 2-18:1) diacylglycerol (1-18:1, 2-18:1) acyltransferase, ER membrane | diglyceride (1-18:1, 2-18:1) + phosphatidylcholine (1-18:0, 2-18:1) <-> triglyceride (1-18:1, 2-18:1, 3-18:1) + 1-acylglycerophosphocholine (18:0) | endoplasmic reticulum membrane | 2.3.1.158 | LRO1 | 22345606
1-acyl-sn-glycerol-3-phosphate acyltransferase (1-16:0, 2-18:1), ER membrane | oleoyl-CoA + 1-acyl-sn-glycerol 3-phosphate (16:0) -> CoA + phosphatidate (1-16:0, 2-18:1) | endoplasmic reticulum membrane | 2.3.1.23, 2.3.1.51 | SLC1 or ALE1 | 22345606
PA phosphatase (1-16:0, 2-18:1), ER membrane | H2O + phosphatidate (1-16:0, 2-18:1) -> 2 H+ + phosphate + diglyceride (1-16:0, 2-18:1) | endoplasmic reticulum membrane | 3.1.3.4 | PAH1 | 22345606
glycerol-3-phosphate acyltransferase (16:1), ER membrane | 2 H+ + palmitoleoyl-CoA(4-) + glycerol 3-phosphate -> CoA + 1-acyl-sn-glycerol 3-phosphate (16:1) | endoplasmic reticulum membrane | 2.3.1.15, 2.3.1.42 | SCT1 or GPT2 | 22345606
1-acyl-sn-glycerol-3-phosphate acyltransferase (1-16:1, 2-16:1), ER membrane | palmitoleoyl-CoA(4-) + 1-acyl-sn-glycerol 3-phosphate (16:1) -> CoA + phosphatidate (1-16:1, 2-16:1) | endoplasmic reticulum membrane | 2.3.1.23, 2.3.1.51 | ALE1 | 22345606
PA phosphatase (1-16:1, 2-16:1), ER membrane | H2O + phosphatidate (1-16:1, 2-16:1) -> 2 H+ + phosphate + diglyceride (1-16:1, 2-16:1) | endoplasmic reticulum membrane | 3.1.3.4 | PAH1 | 22345606
diacylglycerol acyltransferase (1-16:1, 2-16:1, 3-16:1), ER membrane | palmitoleoyl-CoA(4-) + diglyceride (1-16:1, 2-16:1) -> CoA + triglyceride (1-16:1, 2-16:1, 3-16:1) | endoplasmic reticulum membrane | 2.3.1.20, 2.3.1.22, 2.3.1.26 | ARE1 or ARE2 or DGA1 | 22345606
diacylglycerol acyltransferase (1-16:1, 2-16:1, 3-18:0), ER membrane | stearoyl-CoA + diglyceride (1-16:1, 2-16:1) -> CoA + triglyceride (1-16:1, 2-16:1, 3-18:0) | endoplasmic reticulum membrane | 2.3.1.20, 2.3.1.22, 2.3.1.26 | ARE1 or ARE2 or DGA1 | 22345606
1-acyl-sn-glycerol-3-phosphate acyltransferase (1-16:1, 2-18:1), ER membrane | oleoyl-CoA + 1-acyl-sn-glycerol 3-phosphate (16:1) -> CoA + phosphatidate (1-16:1, 2-18:1) | endoplasmic reticulum membrane | 2.3.1.23, 2.3.1.51 | SLC1 or ALE1 | 22345606
PA phosphatase (1-16:1, 2-18:1), ER membrane | H2O + phosphatidate (1-16:1, 2-18:1) -> 2 H+ + phosphate + diglyceride (1-16:1, 2-18:1) | endoplasmic reticulum membrane | 3.1.3.4 | PAH1 | 22345606
glycerol-3-phosphate acyltransferase (18:0), ER membrane | 2 H+ + stearoyl-CoA + glycerol 3-phosphate -> CoA + 1-acyl-sn-glycerol 3-phosphate (18:0) | endoplasmic reticulum membrane | 2.3.1.15, 2.3.1.42 | GPT2 | 22345606
1-acyl-sn-glycerol-3-phosphate acyltransferase (1-18:0, 2-16:1), ER membrane | palmitoleoyl-CoA(4-) + 1-acyl-sn-glycerol 3-phosphate (18:0) -> CoA + phosphatidate (1-18:0, 2-16:1) | endoplasmic reticulum membrane | 2.3.1.23, 2.3.1.51 | ALE1 | 22345606
PA phosphatase (1-18:0, 2-16:1), ER membrane | H2O + phosphatidate (1-18:0, 2-16:1) -> 2 H+ + phosphate + diglyceride (1-18:0, 2-16:1) | endoplasmic reticulum membrane | 3.1.3.4 | PAH1 | 22345606
1-acyl-sn-glycerol-3-phosphate acyltransferase (1-18:0, 2-18:1), ER membrane | oleoyl-CoA + 1-acyl-sn-glycerol 3-phosphate (18:0) -> CoA + phosphatidate (1-18:0, 2-18:1) | endoplasmic reticulum membrane | 2.3.1.23, 2.3.1.51 | SLC1 or ALE1 | 22345606
PA phosphatase (1-18:0, 2-18:1), ER membrane | H2O + phosphatidate (1-18:0, 2-18:1) -> 2 H+ + phosphate + diglyceride (1-18:0, 2-18:1) | endoplasmic reticulum membrane | 3.1.3.4 | PAH1 | 22345606
dihydroxyacetone phosphate acyltransferase (16:0), ER membrane | 2 H+ + palmitoyl-CoA + dihydroxyacetone phosphate -> CoA + acylglycerone phosphate (16:0) | endoplasmic reticulum membrane | 2.3.1.15, 2.3.1.42 | SCT1 or GPT2 | 22345606
dihydroxyacetone phosphate acyltransferase (16:1), ER membrane | 2 H+ + palmitoleoyl-CoA(4-) + dihydroxyacetone phosphate -> CoA + acylglycerone phosphate (16:1) | endoplasmic reticulum membrane | 2.3.1.15, 2.3.1.42 | SCT1 or GPT2 | 22345606
1-acyl-sn-glycerol-3-phosphate acyltransferase (1-18:1, 2-18:1), ER membrane | oleoyl-CoA + 1-acyl-sn-glycerol 3-phosphate (18:1) -> CoA + phosphatidate (1-18:1, 2-18:1) | endoplasmic reticulum membrane | 2.3.1.23, 2.3.1.51 | SLC1 or ALE1 | 22345606
PA phosphatase (1-18:1, 2-18:1), ER membrane | H2O + phosphatidate (1-18:1, 2-18:1) -> 2 H+ + phosphate + diglyceride (1-18:1, 2-18:1) | endoplasmic reticulum membrane | 3.1.3.4 | PAH1 | 22345606
1-acyl-sn-glycerol-3-phosphate acyltransferase (1-16:0, 2-18:1), lipid particle | oleoyl-CoA + 1-acyl-sn-glycerol 3-phosphate (16:0) -> CoA + phosphatidate (1-16:0, 2-18:1) | lipid particle | 2.3.1.51, 3.1.1.3 | SLC1 or TGL4 or TGL5 | 22345606
1-acyl-sn-glycerol-3-phosphate acyltransferase (1-16:1, 2-18:1), lipid particle | oleoyl-CoA + 1-acyl-sn-glycerol 3-phosphate (16:1) -> CoA + phosphatidate (1-16:1, 2-18:1) | lipid particle | 2.3.1.51, 3.1.1.3 | SLC1 or TGL4 or TGL5 | 22345606
1-acyl-sn-glycerol-3-phosphate acyltransferase (1-18:0, 2-18:1), lipid particle | oleoyl-CoA + 1-acyl-sn-glycerol 3-phosphate (18:0) -> CoA + phosphatidate (1-18:0, 2-18:1) | lipid particle | 2.3.1.51, 3.1.1.3 | SLC1 or TGL4 or TGL5 | 22345606
1-acyl-sn-glycerol-3-phosphate acyltransferase (1-18:1, 2-18:1), lipid particle | oleoyl-CoA + 1-acyl-sn-glycerol 3-phosphate (18:1) -> CoA + phosphatidate (1-18:1, 2-18:1) | lipid particle | 2.3.1.51, 3.1.1.3 | SLC1 or TGL4 or TGL5 | 22345606
PA phosphatase (1-18:1, 2-16:1), ER membrane | H2O + phosphatidate (1-18:1, 2-16:1) -> 2 H+ + phosphate + diglyceride (1-18:1, 2-16:1) | endoplasmic reticulum membrane | 3.1.3.4 | PAH1 | 22345606
lysoPA phosphatase (16:0), vacuolar membrane | H2O + 1-acyl-sn-glycerol 3-phosphate (16:0) -> phosphate + 2 H+ + 1-monoglyceride (16:0) | vacuolar membrane | 3.1.3.4, 3.1.3.81 | DPP1 | 22345606
lysoPA phosphatase (16:1), vacuolar membrane | H2O + 1-acyl-sn-glycerol 3-phosphate (16:1) -> phosphate + 2 H+ + 1-monoglyceride (16:1) | vacuolar membrane | 3.1.3.4, 3.1.3.81 | DPP1 | 22345606
lysoPA phosphatase (18:0), vacuolar membrane | H2O + 1-acyl-sn-glycerol 3-phosphate (18:0) -> phosphate + 2 H+ + 1-monoglyceride (18:0) | vacuolar membrane | 3.1.3.4, 3.1.3.81 | DPP1 | 22345606
lysoPA phosphatase (18:1), vacuolar membrane | H2O + 1-acyl-sn-glycerol 3-phosphate (18:1) -> phosphate + 2 H+ + 1-monoglyceride (18:1) | vacuolar membrane | 3.1.3.4, 3.1.3.81 | DPP1 | 22345606
lysoPA phosphatase (16:0), Golgi membrane | H2O + 1-acyl-sn-glycerol 3-phosphate (16:0) -> phosphate + 2 H+ + 1-monoglyceride (16:0) | Golgi membrane | 3.1.3.-, 3.1.3.4 | LPP1 | 22345606
lysoPA phosphatase (16:1), Golgi membrane | H2O + 1-acyl-sn-glycerol 3-phosphate (16:1) -> phosphate + 2 H+ + 1-monoglyceride (16:1) | Golgi membrane | 3.1.3.-, 3.1.3.4 | LPP1 | 22345606
lysoPA phosphatase (18:0), Golgi membrane | H2O + 1-acyl-sn-glycerol 3-phosphate (18:0) -> phosphate + 2 H+ + 1-monoglyceride (18:0) | Golgi membrane | 3.1.3.-, 3.1.3.4 | LPP1 | 22345606
lysoPA phosphatase (18:1), Golgi membrane | H2O + 1-acyl-sn-glycerol 3-phosphate (18:1) -> phosphate + 2 H+ + 1-monoglyceride (18:1) | Golgi membrane | 3.1.3.-, 3.1.3.4 | LPP1 | 22345606
TAG lipase (1-16:0, 2-16:1, 3-16:0), lipid particle | triglyceride (1-16:0, 2-16:1, 3-16:0) + H2O -> H+ + palmitate + diglyceride (1-16:0, 2-16:1) | lipid particle | 3.1.1.-, 3.1.1.3 | LDH1 or TGL4 or TGL3 or TGL5 or ATG15 | 22345606
TAG lipase (1-16:0, 2-16:1, 3-16:1), lipid particle | triglyceride (1-16:0, 2-16:1, 3-16:1) + H2O -> H+ + palmitoleate + diglyceride (1-16:0, 2-16:1) | lipid particle | 3.1.1.-, 3.1.1.3 | LDH1 or TGL4 or TGL3 or TGL5 | 22345606
TAG lipase (1-16:0, 2-16:1, 3-18:0), lipid particle | triglyceride (1-16:0, 2-16:1, 3-18:0) + H2O -> H+ + stearate + diglyceride (1-16:0, 2-16:1) | lipid particle | 3.1.1.-, 3.1.1.3 | LDH1 or TGL4 or TGL3 or TGL5 | 22345606
TAG lipase (1-16:0, 2-16:1, 3-18:1), lipid particle | triglyceride (1-16:0, 2-16:1, 3-18:1) + H2O -> H+ + oleate + diglyceride (1-16:0, 2-16:1) | lipid particle | 3.1.1.-, 3.1.1.3 | LDH1 or TGL4 or TGL3 or TGL5 | 22345606
TAG lipase (1-16:1, 2-16:1, 3-16:0), lipid particle | triglyceride (1-16:1, 2-16:1, 3-16:0) + H2O -> H+ + palmitate + diglyceride (1-16:1, 2-16:1) | lipid particle | 3.1.1.-, 3.1.1.3 | LDH1 or TGL4 or TGL3 or TGL5 | 22345606
TAG lipase (1-16:1, 2-16:1, 3-16:1), lipid particle | triglyceride (1-16:1, 2-16:1, 3-16:1) + H2O -> H+ + palmitoleate + diglyceride (1-16:1, 2-16:1) | lipid particle | 3.1.1.-, 3.1.1.3 | LDH1 or TGL4 or TGL3 or TGL5 | 22345606
TAG lipase (1-16:1, 2-16:1, 3-18:0), lipid particle | triglyceride (1-16:1, 2-16:1, 3-18:0) + H2O -> H+ + stearate + diglyceride (1-16:1, 2-16:1) | lipid particle | 3.1.1.-, 3.1.1.3 | LDH1 or TGL4 or TGL3 or TGL5 | 22345606
TAG lipase (1-16:1, 2-16:1, 3-18:1), lipid particle | triglyceride (1-16:1, 2-16:1, 3-18:1) + H2O -> H+ + oleate + diglyceride (1-16:1, 2-16:1) | lipid particle | 3.1.1.-, 3.1.1.3 | LDH1 or TGL4 or TGL3 or TGL5 | 22345606
TAG lipase (1-18:0, 2-16:1, 3-16:0), lipid particle | triglyceride (1-18:0, 2-16:1, 3-16:0) + H2O -> H+ + palmitate + diglyceride (1-18:0, 2-16:1) | lipid particle | 3.1.1.-, 3.1.1.3 | LDH1 or TGL4 or TGL3 or TGL5 | 22345606
TAG lipase (1-18:0, 2-16:1, 3-16:1), lipid particle | triglyceride (1-18:0, 2-16:1, 3-16:1) + H2O -> H+ + palmitoleate + diglyceride (1-18:0, 2-16:1) | lipid particle | 3.1.1.-, 3.1.1.3 | LDH1 or TGL4 or TGL3 or TGL5 | 22345606
TAG lipase (1-18:0, 2-16:1, 3-18:0), lipid particle | triglyceride (1-18:0, 2-16:1, 3-18:0) + H2O -> H+ + stearate + diglyceride (1-18:0, 2-16:1) | lipid particle | 3.1.1.-, 3.1.1.3 | LDH1 or TGL4 or TGL3 or TGL5 | 22345606
TAG lipase (1-18:0, 2-16:1, 3-18:1), lipid particle | triglyceride (1-18:0, 2-16:1, 3-18:1) + H2O -> H+ + oleate + diglyceride (1-18:0, 2-16:1) | lipid particle | 3.1.1.-, 3.1.1.3 | LDH1 or TGL4 or TGL3 or TGL5 | 22345606
TAG lipase (1-18:1, 2-16:1, 3-16:0), lipid particle | triglyceride (1-18:1, 2-16:1, 3-16:0) + H2O -> H+ + palmitate + diglyceride (1-18:1, 2-16:1) | lipid particle | 3.1.1.-, 3.1.1.3 | LDH1 or TGL4 or TGL3 or TGL5 | 22345606
TAG lipase (1-18:1, 2-16:1, 3-16:1), lipid particle | triglyceride (1-18:1, 2-16:1, 3-16:1) + H2O -> H+ + palmitoleate + diglyceride (1-18:1, 2-16:1) | lipid particle | 3.1.1.-, 3.1.1.3 | LDH1 or TGL4 or TGL3 or TGL5 | 22345606
TAG lipase (1-18:1, 2-16:1, 3-18:0), lipid particle | triglyceride (1-18:1, 2-16:1, 3-18:0) + H2O -> H+ + stearate + diglyceride (1-18:1, 2-16:1) | lipid particle | 3.1.1.-, 3.1.1.3 | LDH1 or TGL4 or TGL3 or TGL5 | 22345606
TAG lipase (1-18:1, 2-16:1, 3-18:1), lipid particle | triglyceride (1-18:1, 2-16:1, 3-18:1) + H2O -> H+ + oleate + diglyceride (1-18:1, 2-16:1) | lipid particle | 3.1.1.-, 3.1.1.3 | LDH1 or TGL4 or TGL3 or TGL5 | 22345606
TAG lipase (1-16:0, 2-18:1, 3-16:0), lipid particle | triglyceride (1-16:0, 2-18:1, 3-16:0) + H2O -> H+ + palmitate + diglyceride (1-16:0, 2-18:1) | lipid particle | 3.1.1.-, 3.1.1.3 | LDH1 or TGL4 or TGL3 or TGL5 | 22345606
TAG lipase (1-16:0, 2-18:1, 3-16:1), lipid particle | triglyceride (1-16:0, 2-18:1, 3-16:1) + H2O -> H+ + palmitoleate + diglyceride (1-16:0, 2-18:1) | lipid particle | 3.1.1.-, 3.1.1.3 | LDH1 or TGL4 or TGL3 or TGL5 | 22345606
TAG lipase (1-16:0, 2-18:1, 3-18:0), lipid particle | triglyceride (1-16:0, 2-18:1, 3-18:0) + H2O -> H+ + stearate + diglyceride (1-16:0, 2-18:1) | lipid particle | 3.1.1.-, 3.1.1.3 | LDH1 or TGL4 or TGL3 or TGL5 | 22345606
TAG lipase (1-16:0, 2-18:1, 3-18:1), lipid particle | triglyceride (1-16:0, 2-18:1, 3-18:1) + H2O -> H+ + oleate + diglyceride (1-16:0, 2-18:1) | lipid particle | 3.1.1.-, 3.1.1.3 | LDH1 or TGL4 or TGL3 or TGL5 | 22345606
TAG lipase (1-16:1, 2-18:1, 3-16:0), lipid particle | triglyceride (1-16:1, 2-18:1, 3-16:0) + H2O -> H+ + palmitate + diglyceride (1-16:1, 2-18:1) | lipid particle | 3.1.1.-, 3.1.1.3 | LDH1 or TGL4 or TGL3 or TGL5 | 22345606
TAG lipase (1-16:1, 2-18:1, 3-16:1), lipid particle | triglyceride (1-16:1, 2-18:1, 3-16:1) + H2O -> H+ + palmitoleate + diglyceride (1-16:1, 2-18:1) | lipid particle | 3.1.1.-, 3.1.1.3 | LDH1 or TGL4 or TGL3 or TGL5 | 22345606
TAG lipase (1-16:1, 2-18:1, 3-18:0), lipid particle | triglyceride (1-16:1, 2-18:1, 3-18:0) + H2O -> H+ + stearate + diglyceride (1-16:1, 2-18:1) | lipid particle | 3.1.1.-, 3.1.1.3 | LDH1 or TGL4 or TGL3 or TGL5 | 22345606
TAG lipase (1-16:1, 2-18:1, 3-18:1), lipid particle | triglyceride (1-16:1, 2-18:1, 3-18:1) + H2O -> H+ + oleate + diglyceride (1-16:1, 2-18:1) | lipid particle | 3.1.1.-, 3.1.1.3 | LDH1 or TGL4 or TGL3 or TGL5 | 22345606
TAG lipase (1-18:0, 2-18:1, 3-16:0), lipid particle | triglyceride (1-18:0, 2-18:1, 3-16:0) + H2O -> H+ + palmitate + diglyceride (1-18:0, 2-18:1) | lipid particle | 3.1.1.-, 3.1.1.3 | LDH1 or TGL4 or TGL3 or TGL5 | 22345606
TAG lipase (1-18:0, 2-18:1, 3-16:1), lipid particle | triglyceride (1-18:0, 2-18:1, 3-16:1) + H2O -> H+ + palmitoleate + diglyceride (1-18:0, 2-18:1) | lipid particle | 3.1.1.-, 3.1.1.3 | LDH1 or TGL4 or TGL3 or TGL5 | 22345606
TAG lipase (1-18:0, 2-18:1, 3-18:0), lipid particle | triglyceride (1-18:0, 2-18:1, 3-18:0) + H2O -> H+ + stearate + diglyceride (1-18:0, 2-18:1) | lipid particle | 3.1.1.-, 3.1.1.3 | LDH1 or TGL4 or TGL3 or TGL5 | 22345606
TAG lipase (1-18:0, 2-18:1, 3-18:1), lipid particle | triglyceride (1-18:0, 2-18:1, 3-18:1) + H2O -> H+ + oleate + diglyceride (1-18:0, 2-18:1) | lipid particle | 3.1.1.-, 3.1.1.3 | LDH1 or TGL4 or TGL3 or TGL5 | 22345606
TAG lipase (1-18:1, 2-18:1, 3-16:0), lipid particle | triglyceride (1-18:1, 2-18:1, 3-16:0) + H2O -> H+ + palmitate + diglyceride (1-18:1, 2-18:1) | lipid particle | 3.1.1.-, 3.1.1.3 | LDH1 or TGL4 or TGL3 or TGL5 | 22345606
TAG lipase (1-18:1, 2-18:1, 3-16:1), lipid particle | triglyceride (1-18:1, 2-18:1, 3-16:1) + H2O -> H+ + palmitoleate + diglyceride (1-18:1, 2-18:1) | lipid particle | 3.1.1.-, 3.1.1.3 | LDH1 or TGL4 or TGL3 or TGL5 | 22345606
TAG lipase (1-18:1, 2-18:1, 3-18:0), lipid particle | triglyceride (1-18:1, 2-18:1, 3-18:0) + H2O -> H+ + stearate + diglyceride (1-18:1, 2-18:1) | lipid particle | 3.1.1.-, 3.1.1.3 | LDH1 or TGL4 or TGL3 or TGL5 | 22345606
TAG lipase (1-18:1, 2-18:1, 3-18:1), lipid particle | triglyceride (1-18:1, 2-18:1, 3-18:1) + H2O -> H+ + oleate + diglyceride (1-18:1, 2-18:1) | lipid particle | 3.1.1.-, 3.1.1.3 | LDH1 or TGL4 or TGL3 or TGL5 | 22345606
MAG lipase (1-16:0), lipid particle | H2O + 1-monoglyceride (16:0) -> H+ + palmitate + glycerol | lipid particle | 3.1.1.23 | YJU3 | 22345606
MAG lipase (1-16:1), lipid particle | H2O + 1-monoglyceride (16:1) -> H+ + palmitoleate + glycerol | lipid particle | 3.1.1.23 | YJU3 | 22345606
MAG lipase (1-18:0), lipid particle | H2O + 1-monoglyceride (18:0) -> H+ + stearate + glycerol | lipid particle | 3.1.1.23 | YJU3 | 22345606
MAG lipase (1-18:1), lipid particle | H2O + 1-monoglyceride (18:1) -> H+ + oleate + glycerol | lipid particle | 3.1.1.23 | YJU3 | 22345606
PC phospholipase A2 (1-16:0, 2-16:1), lipid particle | H2O + phosphatidylcholine (1-16:0, 2-16:1) -> H+ + palmitoleate + 1-acylglycerophosphocholine (16:0) | lipid particle | 3.1.1.3 | TGL4 | 22345606
PC phospholipase A2 (1-16:1, 2-16:1), lipid particle | H2O + phosphatidylcholine (1-16:1, 2-16:1) -> H+ + palmitoleate + 1-acylglycerophosphocholine (16:1) | lipid particle | 3.1.1.3 | TGL4 | 22345606
PC phospholipase A2 (1-18:0, 2-16:1), lipid particle | H2O + phosphatidylcholine (1-18:0, 2-16:1) -> H+ + palmitoleate + 1-acylglycerophosphocholine (18:0) | lipid particle | 3.1.1.3 | TGL4 | 22345606
PC phospholipase A2 (1-18:1, 2-16:1), lipid particle | H2O + phosphatidylcholine (1-18:1, 2-16:1) -> H+ + palmitoleate + 1-acylglycerophosphocholine (18:1) | lipid particle | 3.1.1.3 | TGL4 | 22345606
PC phospholipase A2 (1-16:0, 2-18:1), lipid particle | H2O + phosphatidylcholine (1-16:0, 2-18:1) -> H+ + oleate + 1-acylglycerophosphocholine (16:0) | lipid particle | 3.1.1.3 | TGL4 | 22345606
PC phospholipase A2 (1-16:1, 2-18:1), lipid particle | H2O + phosphatidylcholine (1-16:1, 2-18:1) -> H+ + oleate + 1-acylglycerophosphocholine (16:1) | lipid particle | 3.1.1.3 | TGL4 | 22345606
PC phospholipase A2 (1-18:0, 2-18:1), lipid particle | H2O + phosphatidylcholine (1-18:0, 2-18:1) -> H+ + oleate + 1-acylglycerophosphocholine (18:0) | lipid particle | 3.1.1.3 | TGL4 | 22345606
PC phospholipase A2 (1-18:1, 2-18:1), lipid particle | H2O + phosphatidylcholine (1-18:1, 2-18:1) -> H+ + oleate + 1-acylglycerophosphocholine (18:1) | lipid particle | 3.1.1.3 | TGL4 | 22345606
PE phospholipase A2 (1-16:0, 2-16:1), lipid particle | H2O + phosphatidylethanolamine (1-16:0, 2-16:1) -> H+ + palmitoleate + 1-acylglycerophosphoethanolamine (16:0) | lipid particle | 3.1.1.3 | TGL4 | 22345606
PE phospholipase A2 (1-16:1, 2-16:1), lipid particle | H2O + phosphatidylethanolamine (1-16:1, 2-16:1) -> H+ + palmitoleate + 1-acylglycerophosphoethanolamine (16:1) | lipid particle | 3.1.1.3 | TGL4 | 22345606
PE phospholipase A2 (1-18:0, 2-16:1), lipid particle | H2O + phosphatidylethanolamine (1-18:0, 2-16:1) -> H+ + palmitoleate + 1-acylglycerophosphoethanolamine (18:0) | lipid particle | 3.1.1.3 | TGL4 | 22345606
PE phospholipase A2 (1-18:1, 2-16:1), lipid particle | H2O + phosphatidylethanolamine (1-18:1, 2-16:1) -> H+ + palmitoleate + 1-acylglycerophosphoethanolamine (18:1) | lipid particle | 3.1.1.3 | TGL4 | 22345606
PE phospholipase A2 (1-16:0, 2-18:1), lipid particle | H2O + phosphatidylethanolamine (1-16:0, 2-18:1) -> H+ + oleate + 1-acylglycerophosphoethanolamine (16:0) | lipid particle | 3.1.1.3 | TGL4 | 22345606
PE phospholipase A2 (1-16:1, 2-18:1), lipid particle | H2O + phosphatidylethanolamine (1-16:1, 2-18:1) -> H+ + oleate + 1-acylglycerophosphoethanolamine (16:1) | lipid particle | 3.1.1.3 | TGL4 | 22345606
PE phospholipase A2 (1-18:0, 2-18:1), lipid particle | H2O + phosphatidylethanolamine (1-18:0, 2-18:1) -> H+ + oleate + 1-acylglycerophosphoethanolamine (18:0) | lipid particle | 3.1.1.3 | TGL4 | 22345606
PE phospholipase A2 (1-18:1, 2-18:1), lipid particle | H2O + phosphatidylethanolamine (1-18:1, 2-18:1) -> H+ + oleate + 1-acylglycerophosphoethanolamine (18:1) | lipid particle | 3.1.1.3 | TGL4 | 22345606
Glycerol-2-phosphate phosphohydrolase | H2O + glycerol 2-phosphate(2-) -> glycerol + phosphate | cytoplasm | 3.1.3.19 | - | -
glycerol-1-phosphate phosphohydrolase | H2O + glycerol 1-phosphate -> glycerol + phosphate | cytoplasm | - | GPP1 or GPP2 | -
PA phosphatase (1-16:0, 2-16:1), vacuolar membrane | phosphatidate (1-16:0, 2-16:1) + H2O -> phosphate + diglyceride (1-16:0, 2-16:1) + 2 H+ | vacuolar membrane | 3.1.3.4, 3.1.3.81 | DPP1 | 22345606
PA phosphatase (1-16:0, 2-18:1), vacuolar membrane | H2O + phosphatidate (1-16:0, 2-18:1) -> phosphate + diglyceride (1-16:0, 2-18:1) + 2 H+ | vacuolar membrane | 3.1.3.4, 3.1.3.81 | DPP1 | 22345606
PA phosphatase (1-16:1, 2-16:1), vacuolar membrane | H2O + phosphatidate (1-16:1, 2-16:1) -> phosphate + diglyceride (1-16:1, 2-16:1) + 2 H+ | vacuolar membrane | 3.1.3.4, 3.1.3.81 | DPP1 | 22345606
PA phosphatase (1-16:1, 2-18:1), vacuolar membrane | H2O + phosphatidate (1-16:1, 2-18:1) -> phosphate + diglyceride (1-16:1, 2-18:1) + 2 H+ | vacuolar membrane | 3.1.3.4, 3.1.3.81 | DPP1 | 22345606
PA phosphatase (1-18:0, 2-16:1), vacuolar membrane | H2O + phosphatidate (1-18:0, 2-16:1) -> phosphate + diglyceride (1-18:0, 2-16:1) + 2 H+ | vacuolar membrane | 3.1.3.4, 3.1.3.81 | DPP1 | 22345606
PA phosphatase (1-18:0, 2-18:1), vacuolar membrane | H2O + phosphatidate (1-18:0, 2-18:1) -> phosphate + diglyceride (1-18:0, 2-18:1) + 2 H+ | vacuolar membrane | 3.1.3.4, 3.1.3.81 | DPP1 | 22345606
PA phosphatase (1-18:1, 2-16:1), vacuolar membrane | H2O + phosphatidate (1-18:1, 2-16:1) -> phosphate + diglyceride (1-18:1, 2-16:1) + 2 H+ | vacuolar membrane | 3.1.3.4, 3.1.3.81 | DPP1 | 22345606
PA phosphatase (1-18:1, 2-18:1), vacuolar membrane | H2O + phosphatidate (1-18:1, 2-18:1) -> phosphate + diglyceride (1-18:1, 2-18:1) + 2 H+ | vacuolar membrane | 3.1.3.4, 3.1.3.81 | DPP1 | 22345606
PA phosphatase (1-16:0, 2-16:1), Golgi membrane | phosphatidate (1-16:0, 2-16:1) + H2O -> phosphate + diglyceride (1-16:0, 2-16:1) + 2 H+ | Golgi membrane | 3.1.3.-, 3.1.3.4 | LPP1 | 22345606
PA phosphatase (1-16:0, 2-18:1), Golgi membrane | H2O + phosphatidate (1-16:0, 2-18:1) -> phosphate + diglyceride (1-16:0, 2-18:1) + 2 H+ | Golgi membrane | 3.1.3.-, 3.1.3.4 | LPP1 | 22345606
PA phosphatase (1-16:1, 2-16:1), Golgi membrane | H2O + phosphatidate (1-16:1, 2-16:1) -> phosphate + diglyceride (1-16:1, 2-16:1) + 2 H+ | Golgi membrane | 3.1.3.-, 3.1.3.4 | LPP1 | 22345606
PA phosphatase (1-16:1, 2-18:1), Golgi membrane | H2O + phosphatidate (1-16:1, 2-18:1) -> phosphate + diglyceride (1-16:1, 2-18:1) + 2 H+ | Golgi membrane | 3.1.3.-, 3.1.3.4 | LPP1 | 22345606
PA phosphatase (1-18:0, 2-16:1), Golgi membrane | H2O + phosphatidate (1-18:0, 2-16:1) -> phosphate + diglyceride (1-18:0, 2-16:1) + 2 H+ | Golgi membrane | 3.1.3.-, 3.1.3.4 | LPP1 | 22345606
PA phosphatase (1-18:0, 2-18:1), Golgi membrane | H2O + phosphatidate (1-18:0, 2-18:1) -> phosphate + diglyceride (1-18:0, 2-18:1) + 2 H+ | Golgi membrane | 3.1.3.-, 3.1.3.4 | LPP1 | 22345606
PA phosphatase (1-18:1, 2-16:1), Golgi membrane | H2O + phosphatidate (1-18:1, 2-16:1) -> phosphate + diglyceride (1-18:1, 2-16:1) + 2 H+ | Golgi membrane | 3.1.3.-, 3.1.3.4 | LPP1 | 22345606
PA phosphatase (1-18:1, 2-18:1), Golgi membrane | H2O + phosphatidate (1-18:1, 2-18:1) -> phosphate + diglyceride (1-18:1, 2-18:1) + 2 H+ | Golgi membrane | 3.1.3.-, 3.1.3.4 | LPP1 | 22345606
DGPP phosphatase (1-16:0, 2-16:1), vacuolar membrane | H2O + 1,2-diacylglycerol 3-diphosphate (1-16:0, 2-16:1) -> phosphatidate (1-16:0, 2-16:1) + phosphate + 2 H+ | vacuolar membrane | 3.1.3.4, 3.1.3.81 | DPP1 | 22345606
PA kinase (1-16:0, 2-16:1), vacuolar membrane | phosphatidate (1-16:0, 2-16:1) + H+ + ATP <-> ADP + 1,2-diacylglycerol 3-diphosphate (1-16:0, 2-16:1) | vacuolar membrane | - | - | -
DGPP phosphatase (1-16:1, 2-16:1), vacuolar membrane | H2O + 1,2-diacylglycerol 3-diphosphate (1-16:1, 2-16:1) -> phosphate + phosphatidate (1-16:1, 2-16:1) + 2 H+ | vacuolar membrane | 3.1.3.4, 3.1.3.81 | DPP1 | 22345606
PA kinase (1-16:1, 2-16:1), vacuolar membrane | phosphatidate (1-16:1, 2-16:1) + H+ + ATP <-> ADP + 1,2-diacylglycerol 3-diphosphate (1-16:1, 2-16:1) | vacuolar membrane | - | - | -
DGPP phosphatase (1-18:0, 2-16:1), vacuolar membrane | H2O + 1,2-diacylglycerol 3-diphosphate (1-18:0, 2-16:1) -> phosphate + phosphatidate (1-18:0, 2-16:1) + 2 H+ | vacuolar membrane | 3.1.3.4, 3.1.3.81 | DPP1 | 22345606
PA kinase (1-18:0, 2-16:1), vacuolar membrane | phosphatidate (1-18:0, 2-16:1) + H+ + ATP <-> ADP + 1,2-diacylglycerol 3-diphosphate (1-18:0, 2-16:1) | vacuolar membrane | - | - | -
DGPP phosphatase (1-18:1, 2-16:1), vacuolar membrane | H2O + 1,2-diacylglycerol 3-diphosphate (1-18:1, 2-16:1) -> phosphate + phosphatidate (1-18:1, 2-16:1) + 2 H+ | vacuolar membrane | 3.1.3.4, 3.1.3.81 | DPP1 | 22345606
PA kinase (1-18:1, 2-16:1), vacuolar membrane | phosphatidate (1-18:1, 2-16:1) + H+ + ATP <-> ADP + 1,2-diacylglycerol 3-diphosphate (1-18:1, 2-16:1) | vacuolar membrane | - | - | -
DGPP phosphatase (1-16:0, 2-18:1), vacuolar membrane | H2O + 1,2-diacylglycerol 3-diphosphate (1-16:0, 2-18:1) -> phosphate + phosphatidate (1-16:0, 2-18:1) + 2 H+ | vacuolar membrane | 3.1.3.4, 3.1.3.81 | DPP1 | 22345606
PA kinase (1-16:0, 2-18:1), vacuolar membrane | phosphatidate (1-16:0, 2-18:1) + H+ + ATP <-> ADP + 1,2-diacylglycerol 3-diphosphate (1-16:0, 2-18:1) | vacuolar membrane | - | - | -
DGPP phosphatase (1-16:1, 2-18:1), vacuolar membrane | H2O + 1,2-diacylglycerol 3-diphosphate (1-16:1, 2-18:1) -> phosphate + phosphatidate (1-16:1, 2-18:1) + 2 H+ | vacuolar membrane | 3.1.3.4, 3.1.3.81 | DPP1 | 22345606
PA kinase (1-16:1, 2-18:1), vacuolar membrane | phosphatidate (1-16:1, 2-18:1) + H+ + ATP <-> ADP + 1,2-diacylglycerol 3-diphosphate (1-16:1, 2-18:1) | vacuolar membrane | - | - | -
DGPP phosphatase (1-18:0, 2-18:1), vacuolar membrane | H2O + 1,2-diacylglycerol 3-diphosphate (1-18:0, 2-18:1) -> phosphate + phosphatidate (1-18:0, 2-18:1) + 2 H+ | vacuolar membrane | 3.1.3.4, 3.1.3.81 | DPP1 | 22345606
PA kinase (1-18:0, 2-18:1), vacuolar membrane | phosphatidate (1-18:0, 2-18:1) + H+ + ATP <-> ADP + 1,2-diacylglycerol 3-diphosphate (1-18:0, 2-18:1) | vacuolar membrane | - | - | -
DGPP phosphatase (1-18:1, 2-18:1), vacuolar membrane | H2O + 1,2-diacylglycerol 3-diphosphate (1-18:1, 2-18:1) -> phosphate + phosphatidate (1-18:1, 2-18:1) + 2 H+ | vacuolar membrane | 3.1.3.4, 3.1.3.81 | DPP1 | 22345606
PA kinase (1-18:1, 2-18:1), vacuolar membrane | phosphatidate (1-18:1, 2-18:1) + H+ + ATP <-> ADP + 1,2-diacylglycerol 3-diphosphate (1-18:1, 2-18:1) | vacuolar membrane | - | - | -
DGPP phosphatase (1-16:0, 2-16:1), Golgi membrane | H2O + 1,2-diacylglycerol 3-diphosphate (1-16:0, 2-16:1) -> phosphatidate (1-16:0, 2-16:1) + phosphate + 2 H+ | Golgi membrane | 3.1.3.-, 3.1.3.4 | LPP1 | 22345606
PA kinase (1-16:0, 2-16:1), Golgi membrane | phosphatidate (1-16:0, 2-16:1) + H+ + ATP <-> ADP + 1,2-diacylglycerol 3-diphosphate (1-16:0, 2-16:1) | Golgi membrane | - | - | -
DGPP phosphatase (1-16:1, 2-16:1), Golgi membrane | H2O + 1,2-diacylglycerol 3-diphosphate (1-16:1, 2-16:1) -> phosphate + phosphatidate (1-16:1, 2-16:1) + 2 H+ | Golgi membrane | 3.1.3.-, 3.1.3.4 | LPP1 | 22345606
PA kinase (1-16:1, 2-16:1), Golgi membrane | phosphatidate (1-16:1, 2-16:1) + H+ + ATP <-> ADP + 1,2-diacylglycerol 3-diphosphate (1-16:1, 2-16:1) | Golgi membrane | - | - | -
DGPP phosphatase (1-18:0, 2-16:1), Golgi membrane | H2O + 1,2-diacylglycerol 3-diphosphate (1-18:0, 2-16:1) -> phosphate + phosphatidate (1-18:0, 2-16:1) + 2 H+ | Golgi membrane | 3.1.3.-, 3.1.3.4 | LPP1 | 22345606
PA kinase (1-18:0, 2-16:1), Golgi membrane | phosphatidate (1-18:0, 2-16:1) + H+ + ATP <-> ADP + 1,2-diacylglycerol 3-diphosphate (1-18:0, 2-16:1) | Golgi membrane | - | - | -
DGPP phosphatase (1-18:1, 2-16:1), Golgi membrane | H2O + 1,2-diacylglycerol 3-diphosphate (1-18:1, 2-16:1) -> phosphate + phosphatidate (1-18:1, 2-16:1) + 2 H+ | Golgi membrane | 3.1.3.-, 3.1.3.4 | LPP1 | 22345606
PA kinase (1-18:1, 2-16:1), Golgi membrane | phosphatidate (1-18:1, 2-16:1) + H+ + ATP <-> ADP + 1,2-diacylglycerol 3-diphosphate (1-18:1, 2-16:1) | Golgi membrane | - | - | -
DGPP phosphatase (1-16:0, 2-18:1), Golgi membrane | H2O + 1,2-diacylglycerol 3-diphosphate (1-16:0, 2-18:1) -> phosphate + phosphatidate (1-16:0, 2-18:1) + 2 H+ | Golgi membrane | 3.1.3.-, 3.1.3.4 | LPP1 | 22345606
PA kinase (1-16:0, 2-18:1), Golgi membrane | phosphatidate (1-16:0, 2-18:1) + H+ + ATP <-> ADP + 1,2-diacylglycerol 3-diphosphate (1-16:0, 2-18:1) | Golgi membrane | - | - | -
DGPP phosphatase (1-16:1, 2-18:1), Golgi membrane | H2O + 1,2-diacylglycerol 3-diphosphate (1-16:1, 2-18:1) -> phosphate + phosphatidate (1-16:1, 2-18:1) + 2 H+ | Golgi membrane | 3.1.3.-, 3.1.3.4 | LPP1 | 22345606
PA kinase (1-16:1, 2-18:1), Golgi membrane | phosphatidate (1-16:1, 2-18:1) + H+ + ATP <-> ADP + 1,2-diacylglycerol 3-diphosphate (1-16:1, 2-18:1) | Golgi membrane | - | - | -
DGPP phosphatase (1-18:0, 2-18:1), Golgi membrane | H2O + 1,2-diacylglycerol 3-diphosphate (1-18:0, 2-18:1) -> phosphate + phosphatidate (1-18:0, 2-18:1) + 2 H+ | Golgi membrane | 3.1.3.-, 3.1.3.4 | LPP1 | 22345606
PA kinase (1-18:0, 2-18:1), Golgi membrane | phosphatidate (1-18:0, 2-18:1) + H+ + ATP <-> ADP + 1,2-diacylglycerol 3-diphosphate (1-18:0, 2-18:1) | Golgi membrane | - | - | -
DGPP phosphatase (1-18:1, 2-18:1), Golgi membrane | H2O + 1,2-diacylglycerol 3-diphosphate (1-18:1, 2-18:1) -> phosphate + phosphatidate (1-18:1, 2-18:1) + 2 H+ | Golgi membrane | 3.1.3.-, 3.1.3.4 | LPP1 | 22345606
PA kinase (1-18:1, 2-18:1), Golgi membrane | phosphatidate (1-18:1, 2-18:1) + H+ + ATP <-> ADP + 1,2-diacylglycerol 3-diphosphate (1-18:1, 2-18:1) | Golgi membrane | - | - | -

Subsystem: Glycerolipid metabolism